One subsystem of EMBL GEMs Microbacterium oleivorans NBRC 103075, a genome-scale metabolic model of Microbacterium oleivorans NBRC 103075: 19 reactions and 13 genes.
The model file names no subsystems; reactions are grouped by the subsystem or pathway that their identifiers have in BiGG, VMH, KEGG or MetaCyc, so a group may be only a fragment of its pathway.

- H2O + (S)-3-Hydroxyisobutyryl-CoA -> Coenzyme A + H+ + 3-Hydroxy-2-methylpropanoate in the cytosol. 3-hydroxyisobutyryl-CoA hydrolase (EC 3.1.2.4), no gene assigned.
- Nicotinamide adenine dinucleotide + 3-Hydroxy-2-methylpropanoate -> H+ + Nicotinamide adenine dinucleotide - reduced + (S)-Methylmalonate semialdehyde in the cytosol. 3-hydroxyisobutyrate dehydrogenase (EC 1.1.1.35), no gene assigned.
- H+ + 2 Pyruvate -> (S)-2-Acetolactate + CO2 in the cytosol. Acetolactate synthase (EC 2.2.1.6), encoded by ilvN [WP_036309288_1] and BWL13_RS07805 [WP_036309290_1].
- (R)-2,3-Dihydroxy-3-methylbutanoate + Nicotinamide adenine dinucleotide phosphate <-> (S)-2-Acetolactate + H+ + Nicotinamide adenine dinucleotide phosphate - reduced in the cytosol. Ketol-acid reductoisomerase (2,3-dihydroxy-3-methylbutanoate) (EC 1.1.1.86), encoded by ilvC [WP_060915167_1].
- O2 + 2 Isobutyryl-CoA -> 2 H2O + 2 2-Methylprop-2-enoyl-CoA in the cytosol. Acyl CoA dehydrogenase  isobutyryl CoA (EC 1.3.99.2), encoded by WP_082724369.1 or WP_082724424.1.
- (R)-2,3-Dihydroxy-3-methylbutanoate -> 3-Methyl-2-oxobutanoate + H2O in the cytosol. Dihydroxy-acid dehydratase (2,3-dihydroxy-3-methylbutanoate) (EC 4.2.1.9), encoded by WP_060915166.1.
- 3-Methyl-2-oxobutanoate + Acetyl-CoA + H2O -> 3-Carboxy-3-hydroxy-4-methylpentanoate + Coenzyme A + H+ in the cytosol. 2-isopropylmalate synthase (EC 2.3.3.13), encoded by WP_060915287.1.
- 2-Isopropylmaleate + H2O <-> 3-Carboxy-3-hydroxy-4-methylpentanoate in the cytosol. 2-isopropylmalate hydratase (EC 4.2.1.33), encoded by WP_036309243.1 and WP_060915180.1.
- H2O + Nicotinamide adenine dinucleotide + L-Valine <-> 3-Methyl-2-oxobutanoate + H+ + Nicotinamide adenine dinucleotide - reduced + Ammonium in the cytosol. Valine dehydrogenase (EC 1.4.1.23, 1.4.1.9), encoded by WP_036312082.1.
- 2-Oxoglutarate + L-Valine <-> 3-Methyl-2-oxobutanoate + L-Glutamate in the cytosol. Valine transaminase (EC 2.6.1.6), encoded by BWL13_RS07760 [WP_036309274_1].
- 2-Oxoglutarate + L-Isoleucine <-> (S)-3-Methyl-2-oxopentanoate + L-Glutamate in the cytosol. Isoleucine transaminase (EC 2.6.1.42), encoded by BWL13_RS07760 [WP_036309274_1].
- 2-Oxoglutarate + L-Leucine <-> 4-Methyl-2-oxopentanoate + L-Glutamate in the cytosol. Leucine transaminase (EC 2.6.1.67), encoded by BWL13_RS07760 [WP_036309274_1].
- H2O + L-Leucine + Nicotinamide adenine dinucleotide <-> 4-Methyl-2-oxopentanoate + H+ + Nicotinamide adenine dinucleotide - reduced + Ammonium in the cytosol. L leucine dehydrogenase (EC 1.4.1.9), encoded by WP_036312082.1.
- 3-Carboxy-2-hydroxy-4-methylpentanoate + Nicotinamide adenine dinucleotide -> 3-Carboxy-4-methyl-2-oxopentanoate + H+ + Nicotinamide adenine dinucleotide - reduced in the cytosol. 3-isopropylmalate dehydrogenase (EC 1.1.1.85), encoded by BWL13_RS07765 [WP_060915169_1].
- 3-Carboxy-4-methyl-2-oxopentanoate + H+ -> 4-Methyl-2-oxopentanoate + CO2 in the cytosol. 2-Oxo-4-methyl-3-carboxypentanoate decarboxylation (EC 1.1.1.85), spontaneous (no gene).
- 3-Carboxy-2-hydroxy-4-methylpentanoate <-> 2-Isopropylmaleate + H2O in the cytosol. 3-isopropylmalate dehydratase (EC 4.2.1.33), encoded by WP_036309243.1 and WP_060915180.1.
- L-Threonine -> 2-Oxobutanoate + Ammonium in the cytosol. L-threonine deaminase (EC 4.3.1.19), encoded by ilvA [WP_036312287_1].
- 2-Oxobutanoate + H+ + Pyruvate -> (S)-2-Aceto-2-hydroxybutanoate + CO2 in the cytosol. 2-aceto-2-hydroxybutanoate synthase (EC 2.2.1.6), no gene assigned.
- (S)-2-Aceto-2-hydroxybutanoate + H+ + Nicotinamide adenine dinucleotide phosphate - reduced <-> (R)-2,3-Dihydroxy-3-methylpentanoate + Nicotinamide adenine dinucleotide phosphate in the cytosol. Ketol-acid reductoisomerase (2-Acetolactate) (EC 1.1.1.86), encoded by ilvC [WP_060915167_1].

Subsystem: Valine, leucine, and isoleucine metabolism